AGORA2 Enterococcus faecalis ERV129: genome-scale metabolic model of Enterococcus faecalis ERV129 (version 2.01)
AGORA2 reconstructs the metabolism of human-associated microbes: drafts from KBase/ModelSEED refined with the DEMETER pipeline (Heinken et al. 2023, PMID 36658342).

The model has 1565 reactions, 1476 metabolites and 1138 genes. Metabolites by compartment: cytosol 1301, extracellular space 175.

Subsystems (reactions, genes):
- Exchange/demand reaction: 189, 138
- Transport, extracellular: 178, 194
- Glycerophospholipid metabolism: 175, 60
- Fatty acid synthesis: 117, 7
- Nucleotide interconversion: 77, 59
- Cell wall biosynthesis: 67, 50
- Glycolysis/gluconeogenesis: 35, 64
- Xenobiotics metabolism: 32, 28
- Pentose phosphate pathway: 27, 35
- Folate metabolism: 27, 32
- Pyruvate metabolism: 26, 47
- Ubiquinone and other terpenoid-quinone biosynthesis: 25, 13
- Purine catabolism: 23, 30
- Arginine and proline metabolism: 22, 38
- Pyrimidine synthesis: 22, 19
- Pyrimidine catabolism: 20, 24
- Methionine and cysteine metabolism: 19, 30
- Fructose and mannose metabolism: 18, 29
- Peptide metabolism: 18, 2
- Flavonoid, isoflavonoid, and polyphenol metabolism: 18, 19
- Valine, leucine, and isoleucine metabolism: 17, 11
- Reactions with no subsystem: 16, 19
- Aminosugar metabolism: 15, 25
- Pentose and glucuronate interconversions: 14, 22
- NAD metabolism: 14, 17
- Miscellaneous: 13, 19
- Glycine, serine, alanine, and threonine metabolism: 13, 18
- Starch and sucrose metabolism: 13, 19
- Phenylalanine metabolism: 13, 16
- CoA synthesis: 12, 16
- Vitamin B12 metabolism: 12, 2
- Purine synthesis: 11, 13
- Terpenoid backbone biosynthesis: 11, 13
- Galactose metabolism: 10, 19
- Thiamine metabolism: 10, 20
- Lysine metabolism: 9, 14
- Propanoate metabolism: 9, 15
- Citric acid cycle: 8, 7
- Alanine and aspartate metabolism: 8, 9
- Glutamate metabolism: 8, 11
- Tyrosine metabolism: 7, 14
- Heme synthesis: 7, 1
- Vitamin B2 metabolism: 7, 13
- Squalene and cholesterol synthesis: 7, 14
- Glyoxylate and dicarboxylate metabolism: 6, 6
- Tryptophan metabolism: 6, 5
- Vitamin B6 metabolism: 6, 7
- Beta-alanine metabolism: 6, 11
- Sulfur metabolism: 6, 15
- Sphingolipid metabolism: 6, 10
- Drug metabolism: 6, 7
- Glutathione metabolism: 6, 8
- Plant polysaccharide degradation: 5, 3
- Fatty acid oxidation: 5, 10
- N-glycan degradation: 5, 8
- Nucleotide sugar metabolism: 5, 12
- Cholesterol metabolism: 5, 6
- O-glycan degradation: 5, 6
- Inositol phosphate metabolism: 5, 5
- Selenoamino acid metabolism: 5, 7
- Nucleotide salvage pathway: 4, 8
- Histidine metabolism: 4, 5
- Urea cycle: 4, 4
- Vitamin A metabolism: 4, 8
- Benzoate degradation: 3, 2
- Zeatin biosynthesis: 3, 3
- Butanoate metabolism: 3, 4
- Biotin metabolism: 3, 7
- ROS detoxification: 3, 6
- Others: 3, 6
- Cyanoamino acid metabolism: 2, 3
- Tropane, piperidine and pyridine alkaloid biosynthesis: 2, 1
- Ascorbate and aldarate metabolism: 2, 5
- Atrazine degradation: 2, 4
- C5-branched dibasic acid metabolism: 2, 3
- Vitamin C metabolism: 2, 1
- Bile acid metabolism: 2, 8
- Geraniol degradation: 2, 4
- tRNA Charging: 2, 1
- Lipopolysaccharide biosynthesis: 2, 3
- Histone phosphorylation: 2, 4
- Limonene and pinene degradation: 2, 2
- Unassigned: 2, 9
- Carbon fixation pathways in prokaryotes: 1, 1
- Aminobenzoate degradation: 1, 3
- Methane metabolism: 1, 2
- Caffeine metabolism: 1, 1
- Toluene degradation: 1, 1
- Nicotine degradation: 1, 1
- Heparan sulfate degradation: 1, 2
- Tetrahydrobiopterin metabolism: 1, 1
- Xylene degradation: 1, 1
- Glycosphingolipid metabolism: 1, 2
- Biosynthesis of siderophore group nonribosomal peptides: 1, 2
- Primary amine metabolism: 1, 4
- Chloroalkane and chloroalkene degradation: 1, 1
- Oxidative phosphorylation: 1, 2
- Lipoate metabolism: 1, 2
- Taurine and hypotaurine metabolism: 1, 1
- CoA catabolism: 1, 1
- Bile acid synthesis: 1, 5